One subsystem of Penicillium chrysogenum genome-scale model (SysBioChalmers/RAVEN), a genome-scale metabolic model of Penicillium chrysogenum: 9 reactions and 4 genes.

1. chorismate pyruvate-lyase (4-hydroxybenzoate-forming), EC 4.1.3.40
   chorismate → 4-hydroxybenzoate + pyruvate  (cytosol)
   Evidence: PMID 11583838
   Note: it is known that fungi can synthesize 4-hydroxybenzoate from chorismate, but it is not known if this is the correct reaction

2. polyisopentenylpyrolinate:4-hydroxybenzoate nonaprenyltransferase, EC 2.5.1.39
   4-hydroxybenzoate + all-trans-polyprenyl diphosphate → 4-hydroxy-3-polyprenylbenzoate + diphosphate  (cytosol)
   Genes: Pc20g00240
   Evidence: PMID 11583838

3. uncharacterized enzyme
   4-hydroxy-3-polyprenylbenzoate + O2 → 3-polyprenyl-4,5-dihydroxybenzoate  (cytosol)
   Evidence: PMID 11583838
   Note: uncharacterized enzyme

4. S-adenosyl-L-methionine:3-polyprenyl-4,5-dihydroxylate 5-O-methyltransferase, EC 2.1.1.114
   3-polyprenyl-4,5-dihydroxybenzoate + S-adenosyl-L-methionine → 3-polyprenyl-4-hydroxy-5-methoxybenzoate + S-adenosyl-L-homocysteine  (cytosol)
   Evidence: PMID 11583838

5. 3-polyprenyl-4-hydroxy-5-methoxybenzoate carboxy-lyase (2-polyprenyl-6-methoxyphenol-forming), EC 4.1.1.-
   3-polyprenyl-4-hydroxy-5-methoxybenzoate → 2-polyprenyl-6-methoxyphenol + CO2  (cytosol)
   Evidence: PMID 11583838
   Note: uncharacterized enzyme

6. 2-octaprenyl-6-methoxyphenol hydroxylase, EC 1.14.13.-
   2-polyprenyl-6-methoxyphenol + O2 → 2-polyprenyl-6-methoxy-1,4-benzoquinone + H2O  (cytosol)
   Genes: Pc22g02890
   Evidence: PMID 11583838

7. ubiquinone biosynthesis methyltransferase, EC 2.1.1.201
   2-polyprenyl-6-methoxy-1,4-benzoquinone + S-adenosyl-L-methionine → 2-polyprenyl-3-methyl-6-methoxy-1,4-benzoquinone + S-adenosyl-L-homocysteine  (cytosol)
   Genes: Pc12g08680
   Evidence: PMID 11583838

8. 2-octaprenyl-3-methyl-6-methoxy-1,4-benzoquinol hydroxylase, EC 1.14.13.-
   2-polyprenyl-3-methyl-6-methoxy-1,4-benzoquinone + NADPH + O2 → 2-polyprenyl-3-methyl-5-hydroxy-6-methoxy-1,4-benzoquinone + H2O + NADP(+)  (cytosol)
   Genes: Pc20g05040
   Evidence: PMID 11583838

9. hexaprenyldihydroxybenzoate methyltransferase, EC 2.1.1.114
   2-polyprenyl-3-methyl-5-hydroxy-6-methoxy-1,4-benzoquinone + S-adenosyl-L-methionine → S-adenosyl-L-homocysteine + ubiquinone  (cytosol)
   Evidence: PMID 10768477
   Note: cannot find the gene, but it is known that ubiquinol is synthesized

Subsystem: Ubiquinone and other terpenoid-quinone biosynthesis